ROS detoxification in Staphylococcus aureus M0692
Subsystem of AGORA2 Staphylococcus aureus M0692, a genome-scale metabolic model of Staphylococcus aureus M0692, version 2.01. It holds 3 reactions and 8 genes.

reaction | equation | compartment | EC | gene rule | PMID
Superoxide Dismutase | 2 H+ + 2 superoxide => Hydrogen peroxide + O2 | cytosol | 1.15.1.1 | (U39_RS14950 or U39_RS07390) or (U39_RS07390 or U39_RS14950) | -
hydrogen peroxide reductase (thioredoxin) | Hydrogen peroxide + Reduced thioredoxin => 2 H2O + Oxidized thioredoxin | cytosol | 1.11.1.7 | U39_RS10765 or U39_RS12395 or U39_RS16930 or U39_RS05935 or U39_RS10735 | -
Hydrogen-Peroxide:Hydrogen-Peroxide Oxidoreductase Ec:1.11.1.6 | 2 Hydrogen peroxide => 2 H2O + O2 | cytosol | 1.11.1.6 | U39_RS13635 | -